A KEGG organism pathway
Organism: Mycoplasma sp. (ex Biomphalaria glabrata) (Prokaryotes > Bacteria > Mycoplasmatota > Mycoplasma)
Derived from the reference map by orthology, which does not show that the pathway is active here.

Reaction sequence 1
1) Glycerone phosphate <=> D-Glyceraldehyde 3-phosphate. D-Glyceraldehyde 3-phosphate <=> Glycerone phosphate (R01015, EC 5.3.1.1). Catalysed by triosephosphate isomerase (TIM): ASO20_02335.
2) D-Glyceraldehyde 3-phosphate <=> 3-Phospho-D-glyceroyl phosphate. D-Glyceraldehyde 3-phosphate + Orthophosphate + NAD+ <=> 3-Phospho-D-glyceroyl phosphate + NADH + H+ (R01061, EC 1.2.1.12). Catalysed by glyceraldehyde 3-phosphate dehydrogenase (phosphorylating): ASO20_02320.
3) 3-Phospho-D-glyceroyl phosphate <=> 3-Phospho-D-glycerate. ATP + 3-Phospho-D-glycerate <=> ADP + 3-Phospho-D-glyceroyl phosphate (R01512, EC 2.7.2.3). Catalysed by phosphoglycerate kinase: ASO20_02325.
4) 3-Phospho-D-glycerate <=> 2-Phospho-D-glycerate. 2-Phospho-D-glycerate <=> 3-Phospho-D-glycerate (R01518, EC 5.4.2.12). Catalysed by 2,3-bisphosphoglycerate-independent phosphoglycerate mutase: ASO20_02340.
5) 2-Phospho-D-glycerate <=> Phosphoenolpyruvate. 2-Phospho-D-glycerate <=> Phosphoenolpyruvate + H2O (R00658, EC 4.2.1.11). Catalysed by enolase 1/2/3: eno (ASO20_01045).
6) Phosphoenolpyruvate => Pyruvate. ATP + Pyruvate <=> ADP + Phosphoenolpyruvate (R00200, EC 2.7.1.40). Catalysed by pyruvate kinase: ASO20_02350.

Reaction sequence 2 (genes listed for only part of it)
1) D-Fructose 6-phosphate + D-Glyceraldehyde 3-phosphate <=> D-Erythrose 4-phosphate + D-Xylulose 5-phosphate (R01067, EC 2.2.1.1). Catalysed by transketolase: ASO20_00345, ASO20_00350.
2) D-Erythrose 4-phosphate + D-Fructose 6-phosphate <=> Sedoheptulose 7-phosphate + D-Glyceraldehyde 3-phosphate. Reaction R08575. No gene is listed for this step.
3) Sedoheptulose 7-phosphate + D-Glyceraldehyde 3-phosphate <=> D-Ribose 5-phosphate + D-Xylulose 5-phosphate (R01641, EC 2.2.1.1). Catalysed by transketolase: ASO20_00345, ASO20_00350.
4) D-Xylulose 5-phosphate <=> D-Ribulose 5-phosphate. D-Ribulose 5-phosphate <=> D-Xylulose 5-phosphate (R01529, EC 5.1.3.1). Catalysed by ribulose-phosphate 3-epimerase: ASO20_00715.
5) D-Ribulose 5-phosphate <=> D-Ribose 5-phosphate. Reaction R01056. No gene is listed for this step.

Further reactions
* N-Succinyl-LL-2,6-diaminoheptanedioate => LL-2,6-Diaminoheptanedioate. N-Succinyl-LL-2,6-diaminoheptanedioate + H2O <=> Succinate + LL-2,6-Diaminoheptanedioate (R02734, EC 3.5.1.18). Catalysed by succinyl-diaminopimelate desuccinylase: ASO20_02050.
* L-Methionine => S-Adenosyl-L-methionine. Orthophosphate + Diphosphate + S-Adenosyl-L-methionine <=> ATP + L-Methionine + H2O (R00177, EC 2.5.1.6). Catalysed by S-adenosylmethionine synthetase: ASO20_00940.
* S-Adenosyl-L-homocysteine => S-Ribosyl-L-homocysteine. S-Adenosyl-L-homocysteine + H2O <=> S-Ribosyl-L-homocysteine + Adenine (R00194, EC 3.2.2.9). Catalysed by adenosylhomocysteine nucleosidase: ASO20_00300.
* D-Fructose 6-phosphate <=> D-Fructose 1,6-bisphosphate. ATP + D-Fructose 6-phosphate <=> ADP + D-Fructose 1,6-bisphosphate (R00756, EC 2.7.1.11). Catalysed by 6-phosphofructokinase 1: ASO20_02345.
* D-Ribose 5-phosphate => 5-Phospho-alpha-D-ribose 1-diphosphate. ATP + D-Ribose 5-phosphate <=> AMP + 5-Phospho-alpha-D-ribose 1-diphosphate (R01049, EC 2.7.6.1). Catalysed by ribose-phosphate pyrophosphokinase: ASO20_01605.
* L-Histidinol phosphate => L-Histidinol. L-Histidinol phosphate + H2O <=> L-Histidinol + Orthophosphate (R03013, EC 3.1.3.15). Catalysed by histidinol-phosphatase (PHP family): ASO20_01995.
* L-Glutamate => L-Glutamine. ATP + L-Glutamate + Ammonia <=> ADP + Orthophosphate + L-Glutamine (R00253, EC 6.3.1.2). Catalysed by glutamine synthetase: ASO20_02620.
* Glycine <=> L-Serine. 5,10-Methylenetetrahydrofolate + Glycine + H2O <=> Tetrahydrofolate + L-Serine (R00945, EC 2.1.2.1). Catalysed by glycine hydroxymethyltransferase: glyA (ASO20_01380).

Name of this pathway: Biosynthesis of amino acids - Mycoplasma sp. (ex Biomphalaria glabrata)
KEGG pathway myg01230
Class: Pathway map

This map presents a modular architecture of the biosynthesis pathways of twenty amino acids, which may be viewed as consisting of the core part and its extensions. The core part is the KEGG module for conversion of three-carbon compounds from glyceraldehyde-3P to pyruvate, together with the pathways around serine and glycine. This KEGG module is the most conserved one in the KEGG MODULE database and is found in almost all the completely sequenced genomes. The extensions are the pathways containing the reaction modules RM001, RM033, RM032, and RM002 for biosynthesis of branched-chain amino acids (left) and basic amino acids (bottom), and the pathways for biosynthesis of histidine and aromatic amino acids (top right). It is interesting to note that the so-called essential amino acids that cannot be synthesized in human and other organisms generally appear in these extensions. Furthermore, the bottom extension of basic amino acids appears to be most divergent containing multiple pathways for lysine biosynthesis and multiple gene sets for arginine biosynthesis.

Modules complete in this genome
* Glycolysis, core module involving three-carbon compounds (M00002)
* PRPP biosynthesis, ribose-5P => PRPP (M00005)
